# Cardiolipin Biosynthesis CL(18:1(11Z)/16:0/18:1(11Z)/22:5(7Z,10Z,13Z,16Z,19Z)) (SMP0093894, PW094915)

Organism: Rattus norvegicus
Category: Metabolic

## Summary
Cardiolipin (CL) is an important component of the inner mitochondrial membrane where it constitutes about 20% of the total lipid composition. It is essential for the optimal function of numerous enzymes that are involved in mitochondrial energy metabolism (Wikipedia). Cardiolipin biosynthesis occurs mainly in the mitochondria, but there also exists an alternative synthesis route for CDP-diacylglycerol that takes place in the endoplasmic reticulum. This second route may supplement this pathway. All membrane-localized enzymes are coloured dark green in the image. First, dihydroxyacetone phosphate (or glycerone phosphate) from glycolysis is used by the cytosolic enzyme glycerol-3-phosphate dehydrogenase [NAD(+)] to synthesize sn-glycerol 3-phosphate. Second, the mitochondrial outer membrane enzyme glycerol-3-phosphate acyltransferase esterifies an acyl-group to the sn-1 position of sn-glycerol 3-phosphate to form 1-acyl-sn-glycerol 3-phosphate (lysophosphatidic acid or LPA). Third, the enzyme 1-acyl-sn-glycerol-3-phosphate acyltransferase converts LPA into phosphatidic acid (PA or 1,2-diacyl-sn-glycerol 3-phosphate) by esterifying an acyl-group to the sn-2 position of the glycerol backbone. PA is then transferred to the inner mitochondrial membrane to continue cardiolipin synthesis. Fourth, magnesium-dependent phosphatidate cytidylyltransferase catalyzes the conversion of PA into CDP-diacylglycerol. Fifth, CDP-diacylglycerol--glycerol-3-phosphate 3-phosphatidyltransferase synthesizes phosphatidylglycerophosphate (PGP). Sixth, phosphatidylglycerophosphatase and protein-tyrosine phosphatase dephosphorylates PGP to form phosphatidylglycerol (PG). Last, cardiolipin synthase catalyzes the synthesis of cardiolipin by transferring a phosphatidyl group from a second CDP-diacylglycerol to PG. It requires a divalent metal cation cofactor.

## Reactions
1. NADH + Dihydroxyacetone phosphate + Hydrogen Ion => NAD + Glycerol 3-phosphate; catalysed by Glycerol-3-phosphate dehydrogenase [NAD(+)], cytoplasmic (Gpd1l)
2. Glycerol 3-phosphate + cis-Vaccenoyl-CoA => Coenzyme A + LPA(18:1(11Z)/0:0); catalysed by Glycerol-3-phosphate acyltransferase 2, mitochondrial (Gpat2)
3. Palmityl-CoA + LPA(18:1(11Z)/0:0) => Coenzyme A + PA(18:1(11Z)/16:0); catalysed by 1-acylglycerol-3-phosphate O-acyltransferase 1
4. Transport: PA(18:1(11Z)/16:0) [Mitochondrial Outer Membrane] => PA(18:1(11Z)/16:0) [Mitochondrial Inner Membrane]
5. Cytidine triphosphate + PA(18:1(11Z)/16:0) => CDP-DG(18:1(11Z)/16:0) + Pyrophosphate; catalysed by Phosphatidate cytidylyltransferase (Cds2); EC 2.7.7.41
6. CDP-DG(18:1(11Z)/16:0) + Glycerol 3-phosphate => Cytidine monophosphate + PGP(18:1(11Z)/16:0); catalysed by CDP-diacylglycerol--glycerol-3-phosphate 3-phosphatidyltransferase (Pgs1); EC 2.7.8.5
7. Water + PGP(18:1(11Z)/16:0) => PG(18:1(11Z)/16:0) + Phosphate; catalysed by Phosphatidylglycerophosphatase and protein-tyrosine phosphatase 1 (Ptpmt1)
8. PG(18:1(11Z)/16:0) + CDP-DG(18:1(11Z)/22:5(7Z,10Z,13Z,16Z,19Z)) => Cytidine monophosphate + CL(18:1(11Z)/16:0/18:1(11Z)/22:5(7Z,10Z,13Z,16Z,19Z)); catalysed by Cardiolipin synthase (CMP-forming) (Crls1)

## Linked pathways
Glycolysis via Dihydroxyacetone phosphate

## Proteins
Phosphatidate cytidylyltransferase (Cds2, G3V8W2); Phosphatidylglycerophosphatase and protein-tyrosine phosphatase 1 (Ptpmt1, G3V7B6); CDP-diacylglycerol--glycerol-3-phosphate 3-phosphatidyltransferase (Pgs1, D4A5W8); Cardiolipin synthase (CMP-forming) (Crls1, Q5U2V5); Glycerol-3-phosphate dehydrogenase [NAD(+)] (Gpd1l, D3ZAP9); Glycerol-3-phosphate acyltransferase 2, mitochondrial (Gpat2, D3ZI76); 1-acylglycerol-3-phosphate O-acyltransferase 1

## Metabolites
CDP-DG(18:1(11Z)/16:0); CDP-DG(18:1(11Z)/22:5(7Z,10Z,13Z,16Z,19Z)); CL(18:1(11Z)/16:0/18:1(11Z)/22:5(7Z,10Z,13Z,16Z,19Z)); Coenzyme A; Cytidine monophosphate; Cytidine triphosphate; Dihydroxyacetone phosphate; Glycerol 3-phosphate; Hydrogen Ion; LPA(18:1(11Z)/0:0); NAD; NADH; PA(18:1(11Z)/16:0); PG(18:1(11Z)/16:0); PGP(18:1(11Z)/16:0); Palmityl-CoA; Phosphate; Pyrophosphate; Water; cis-Vaccenoyl-CoA